# Lipoic acid metabolism - Streptococcus agalactiae A909 (serotype Ia)
KEGG pathway sak00785
Organism: Streptococcus agalactiae A909 (serotype Ia) (Prokaryotes > Bacteria > Bacilli > Streptococcus)
The steps and any description are KEGG's general ones. This genome's genes are matched to them by orthology.
Class: Metabolism > Metabolism of cofactors and vitamins

## Pyruvate oxidation, pyruvate => acetyl-CoA (module M00307, complete in this genome)
Step 1: Pyruvate + Thiamin diphosphate => 2-(alpha-Hydroxyethyl)thiamine diphosphate. Pyruvate + Thiamin diphosphate <=> 2-(alpha-Hydroxyethyl)thiamine diphosphate + CO2 (R00014, EC 1.2.4.1). Catalysed by pyruvate dehydrogenase E1 component subunit alpha: SAK_1001; pyruvate dehydrogenase E1 component subunit beta: SAK_1002.
Step 2: 2-(alpha-Hydroxyethyl)thiamine diphosphate + Enzyme N6-(lipoyl)lysine <=> [Dihydrolipoyllysine-residue acetyltransferase] S-acetyldihydrolipoyllysine + Thiamin diphosphate (R03270, EC 1.2.4.1). Catalysed by pyruvate dehydrogenase E1 component subunit alpha: SAK_1001; pyruvate dehydrogenase E1 component subunit beta: SAK_1002.
Step 3: [Dihydrolipoyllysine-residue acetyltransferase] S-acetyldihydrolipoyllysine => Acetyl-CoA + Enzyme N6-(dihydrolipoyl)lysine. Acetyl-CoA + Enzyme N6-(dihydrolipoyl)lysine <=> CoA + [Dihydrolipoyllysine-residue acetyltransferase] S-acetyldihydrolipoyllysine (R02569, EC 2.3.1.12). Catalysed by pyruvate dehydrogenase E2 component (dihydrolipoyllysine-residue acetyltransferase): SAK_1003.
* Alternative to steps 1-3: Pyruvate => Acetyl-CoA. Pyruvate + CoA + NAD+ <=> Acetyl-CoA + CO2 + NADH + H+ (R00209, EC 1.2.1.104). Catalysed by pyruvate dehydrogenase E1 component subunit alpha: SAK_1001; pyruvate dehydrogenase E1 component subunit beta: SAK_1002; dihydrolipoyl dehydrogenase: SAK_1004; pyruvate dehydrogenase E2 component (dihydrolipoyllysine-residue acetyltransferase): SAK_1003.
Step 4: Enzyme N6-(dihydrolipoyl)lysine <=> Enzyme N6-(lipoyl)lysine. Enzyme N6-(dihydrolipoyl)lysine + NAD+ <=> Enzyme N6-(lipoyl)lysine + NADH + H+ (R07618, EC 1.8.1.4). Catalysed by dihydrolipoyl dehydrogenase: SAK_1004.

## Further reactions
* Dihydrolipoylprotein => Enzyme N6-(dihydrolipoyl)lysine. Dihydrolipoylprotein + Lipoyl-carrier protein E2 <=> Glycine cleavage system H + Enzyme N6-(dihydrolipoyl)lysine (R12432, EC 2.3.1.204). Catalysed by lipoyl-[GcvH]:protein N-lipoyltransferase: SAK_1151.
* Dihydrolipoylprotein <=> Lipoylprotein. Dihydrolipoylprotein + NAD+ <=> Lipoylprotein + NADH + H+ (R03815, EC 1.8.1.4). Catalysed by dihydrolipoyl dehydrogenase: SAK_1004.
* (R)-Lipoate => Lipoyl-AMP. ATP + (R)-Lipoate <=> Diphosphate + Lipoyl-AMP (R07770, EC 6.3.1.20). Catalysed by lipoate---protein ligase: lplA (SAK_1005), lplA (SAK_1145).
* Octanoic acid => [Lipoyl-carrier protein E2]-N6-octanoyl-L-lysine. ATP + Octanoic acid + Lipoyl-carrier protein E2 <=> [Lipoyl-carrier protein E2]-N6-octanoyl-L-lysine + AMP + Diphosphate (R12429, EC 6.3.1.20). Catalysed by lipoate---protein ligase: lplA.
* (R)-Lipoate => Lipoylprotein. ATP + (R)-Lipoate + Glycine cleavage system H <=> Lipoylprotein + AMP + Diphosphate (R12433, EC 6.3.1.20). Catalysed by lipoate---protein ligase: lplA.
* Dihydrolipoate => Dihydrolipoyl-AMP. ATP + Dihydrolipoate <=> Dihydrolipoyl-AMP + Diphosphate (R12434). Catalysed by lipoate---protein ligase: lplA.
* (R)-Lipoate => Enzyme N6-(lipoyl)lysine. ATP + (R)-Lipoate + Lipoyl-carrier protein E2 <=> Enzyme N6-(lipoyl)lysine + AMP + Diphosphate (R12449, EC 6.3.1.20). Catalysed by lipoate---protein ligase: lplA.

## Modules complete in this genome
* Pyruvate oxidation, pyruvate => acetyl-CoA (M00307)
